Generated from BioCyc Pathway/Genome Database (SMRUCC/GCModeller): DTDPRHAMSYN-PWY, OANTIGEN-PWY
Organism: an organism or community that the file does not name
4 reactions and 4 genes.

1. dTTP:alpha-D-glucose-1-phosphate thymidylyltransferase, EC 2.7.7.24
   H+ + alpha-D-glucose 1-phosphate + dTTP -> dTDP-alpha-D-glucose + diphosphate  (CCO-CYTOSOL)
   Genes: XC_3612

2. dTDPglucose 4,6-hydro-lyase, EC 4.2.1.46
   dTDP-alpha-D-glucose -> H2O + dTDP-4-dehydro-6-deoxy-alpha-D-glucopyranose  (CCO-CYTOSOL)
   Genes: XC_3613

3. dTDP-4-dehydro-6-deoxy-D-glucose 3,5-epimerase, EC 5.1.3.13
   dTDP-4-dehydro-6-deoxy-alpha-D-glucopyranose -> dTDP-4-dehydro-beta-L-rhamnose  (CCO-CYTOSOL)
   Genes: XC_3611

4. dTDP-6-deoxy-L-mannose:NADP+ 4-oxidoreductase, EC 1.1.1.133
   dTDP-4-dehydro-beta-L-rhamnose + NADPH + H+ -> dTDP-beta-L-rhamnose + NADP+  (CCO-CYTOSOL)
   Genes: XC_3610

Genes: XC_3610, XC_3611, XC_3612, XC_3613